formaldehyde assimilation I (serine pathway) in Veillonella parvula DSM 2008
Subsystem of Generated by homology with MetaCyc database (JunGeng/Microbiota-D3), a genome-scale metabolic model of Veillonella parvula DSM 2008. It holds 3 reactions and 3 genes.

- (R)-glycerate + NAD(P)+ <=> NADH-P-OR-NOP + hydroxypyruvate + H+ in the system. hydroxypyruvate reductase;hydroxypyruvate oxidoreductase;hydroxypyruvate reductase Me (EC 1.1.1.81), encoded by CKV63_RS01250. Rhea 17908; KEGG R01388.
- L-serine + H4PteGlun <=> glycine + (-)CH2H4folate + H2O in the system. serine hydroxymethyltransferase;5,10-methylenetetrahydrofolate:glycine hydroxymethyltransferase (EC 2.1.2.1), encoded by CKV63_RS05570. Rhea 15484; KEGG R00945.
- 2-phospho-D-glycerate <=> phosphoenolpyruvate + H2O in the system. enolase;phosphoglycerate enolase;phosphopyruvate hydratase (EC 4.2.1.11), encoded by eno. Rhea 10167; KEGG R00658.